BbovisT2Bo (maureencarey/paradigm): Folate Metabolism
Organism: an organism or community that the file does not name
3 reactions and 3 genes.
The model file names no subsystems; reactions are grouped by the subsystem or pathway that their identifiers have in BiGG, VMH, KEGG or MetaCyc, so a group may be only a fragment of its pathway.

1. Glycine Cleavage System, EC 1.8.1.4, 2.1.2.10, 1.4.4.2
   Glycine + NAD+ + 5,6,7,8-Tetrahydrofolate → CO2 + 5,10-Methylenetetrahydrofolate + NADH + Ammonium  (cytosol)
   Genes: BBOV_I003630-t26_1-p1 or BBOV_IV007190-t26_1-p1

2. Tetrahydrofolate aminomethyltransferase, EC 2.1.2.10
   H2O + 5,10-Methenyltetrahydrofolate → 5-Formyltetrahydrofolate + H+  (cytosol)
   Genes: BBOV_IV005840-t26_1-p1

3. Aminomethyltransferase, EC 2.1.2.10
   5-Formyltetrahydrofolate + H+ → H2O + 5,10-Methenyltetrahydrofolate  (cytosol)
   Genes: BBOV_I003630-t26_1-p1